AGORA2 Bacillus wiedmannii BAG6X1 1: Galactose metabolism
Organism: Bacillus wiedmannii BAG6X1 1
4 reactions and 10 genes.

- D-galactopyranose 1-phosphate + H+ + UTP ⇌ Diphosphate + UDP-D-galactose(2-) in the cytosol. Galactose-1-Phosphate Uridylyltransferase (EC 2.7.7.10, 2.7.7.64), encoded by Bacillus_wiedmannii_BAG6X1_1__.RAST.CDS.1448 or Bacillus_wiedmannii_BAG6X1_1__.RAST.CDS.5525. Rhea 14212; KEGG R00502; MetaNetX MNXR100014.
- UDPglucose ⇌ UDP-D-galactose(2-) in the cytosol. UDPglucose 4-Epimerase (EC 5.1.3.2), encoded by Bacillus_wiedmannii_BAG6X1_1__.RAST.CDS.4997 or Bacillus_wiedmannii_BAG6X1_1__.RAST.CDS.5466 or Bacillus_wiedmannii_BAG6X1_1__.RAST.CDS.5198 or Bacillus_wiedmannii_BAG6X1_1__.RAST.CDS.2996. KEGG R00291; MetaNetX MNXR105057.
- D-Glucose 1-phosphate + H+ + UTP ⇌ Diphosphate + UDPglucose in the cytosol. UTP-Glucose-1-Phosphate Uridylyltransferase (EC 2.7.7.9), encoded by Bacillus_wiedmannii_BAG6X1_1__.RAST.CDS.4652 or Bacillus_wiedmannii_BAG6X1_1__.RAST.CDS.5014. MetaNetX MNXR69105.
- H2O + Lactose → D-Galactose + D-glucose in the cytosol. b-galactosidase (EC 3.2.1.23), encoded by Bacillus_wiedmannii_BAG6X1_1__.RAST.CDS.5467 or Bacillus_wiedmannii_BAG6X1_1__.RAST.CDS.1928. MetaNetX MNXR93705.